AGORA2 Salmonella enterica subsp enterica serovar Enteritidis str CDC 2010K 1441, a genome-scale metabolic model of Salmonella enterica subsp enterica serovar Enteritidis str CDC 2010K 1441: subsystems with one or two reactions

- 3-hydroxypropanoyl-CoA(4-) <=> H2O + acryloyl-CoA(4-) in the cytosol. 3-Hydroxypropionyl-CoA hydro-lyase, encoded by SEEE1441_RS24780 or SEEE1441_RS35290.
Subsystem: Carbon fixation pathways in prokaryotes

- (2-Aminoethyl)phosphonate + Pyruvate => L-alanine + Phosphonoacetaldehyde in the cytosol. 2 aminoethylphosphonate pyruvate transaminase (EC 2.6.1.37), encoded by SEEE1441_RS32375.
Subsystem: Phosphonate and phosphinate metabolism

- Benzamide + H2O => benzoate + Ammonium in the cytosol. Acylamide aminohydrolase (EC 3.5.1.4), encoded by SEEE1441_RS31755 or SEEE1441_RS33305.
Subsystem: Aminobenzoate degradation

- Benzamide [extracellular space] <=> Benzamide [periplasm]. Benzamide diffusion extracellular to periplasm, no gene assigned.
Subsystem: Transport, extracellular

- H2O + Isochorismate => 2,3-Dihydro-2,3-dihydroxybenzoate + Pyruvate in the cytosol. isochorismatase (EC 3.3.2.1), encoded by SEEE1441_RS33135.
- 2,3-Dihydro-2,3-dihydroxybenzoate + NAD+ <=> 2,3-Dihydroxybenzoate + H+ + NADH in the cytosol. 2,3-dihydro-2,3-dihydroxybenzoate dehydrogenase (EC 1.3.1.28), encoded by SEEE1441_RS33140.
Subsystem: Biosynthesis of siderophore group nonribosomal peptides

- dTTP + D-Glucose 1-phosphate + H+ => dTDP-glucose(2-) + Diphosphate in the cytosol. Glucose-1-Phosphate Thymidylyltransferase (EC 2.7.7.24), encoded by SEEE1441_RS28200 or SEEE1441_RS25060.
- dTDP-glucose(2-) => dTDP-4-dehydro-6-deoxy-alpha-D-glucose(2-) + H2O in the cytosol. DTDPglucose 4, 6-Dehydratase (EC 4.2.1.46), encoded by SEEE1441_RS28165 or SEEE1441_RS25065 or SEEE1441_RS28210.
Subsystem: Nucleotide sugar metabolism

- L-Glutamyl-tRNA(Glu) + H+ + NADPH => L-Glutamate 1-semialdehyde + NADP+ + tRNA (Glu) in the cytosol. glutamyl-tRNA reductase (EC 1.2.1.70), encoded by SEEE1441_RS45890.
- ATP + L-glutamate + tRNA (Glu) => AMP + L-Glutamyl-tRNA(Glu) + Diphosphate in the cytosol. Glutamyl-tRNA synthetase (EC 6.1.1.17), encoded by SEEE1441_RS35450.
Subsystem: tRNA Charging

- CO2 + H2O <=> H+ + Bicarbonate in the cytosol. Carboxylic Acid Dissociation (EC 4.2.1.1), encoded by SEEE1441_RS25825 or SEEE1441_RS30405.
Subsystem: Miscellaneous

- Isopentenyl diphosphate <=> Dimethylallyl diphosphate in the cytosol. Isopentenyl-Diphosphate D-Isomerase (EC 5.3.3.2), encoded by SEEE1441_RS37670.
Subsystem: Squalene and cholesterol synthesis

- H2O + Phosphonoacetaldehyde => Acetaldehyde + phosphate in the cytosol. phosphonoacetaldehyde hydrolase (EC 3.11.1.1), encoded by SEEE1441_RS32380.
Subsystem: Aminophosphonate metabolism

- H2O + Diphosphate => H+ + 2 phosphate in the cytosol. Inorganic Diphosphatase (EC 3.6.1.1), encoded by SEEE1441_RS25495.
Subsystem: Oxidative phosphorylation

- ATP + Lipoate <=> lipoyl-AMP(1-) + Diphosphate in the cytosol. RE1944 (EC 2.3.1.65), encoded by SEEE1441_RS38840 or SEEE1441_RS38835.
Subsystem: Lipoate metabolism

- ATP + H2O + Selenide => AMP + phosphate + Selenophosphate in the cytosol. Selenophosphate Synthase (EC 2.7.9.3), encoded by SEEE1441_RS40655.
Subsystem: Selenoamino acid metabolism

- Naphthyl-2-methyl-succinic acid + Succinyl-CoA <=> Naphthyl-2-methyl-succinyl-CoA + Succinate in the cytosol. Acetyl-CoA:acetoacetyl-CoA transferase, alpha subunit (EC 2.8.3.8) (EC 2.8.3.-), encoded by SEEE1441_RS40370 and SEEE1441_RS40370.
Subsystem: Naphthalene degradation